One subsystem of Lactobacillus delbrueckii subsp. bulgaricus PB2003/044-T3-4 (Tjmoutinho/Lactobacillus), a genome-scale metabolic model of Lactobacillus delbrueckii subsp. bulgaricus: 6 reactions.
The model file names no subsystems; reactions are grouped by the subsystem or pathway that their identifiers have in BiGG, VMH, KEGG or MetaCyc, so a group may be only a fragment of its pathway.

reaction | equation | compartment | EC | gene rule | PMID
rxn03397_c | S-Adenosyl-L-methionine + 2-Octaprenyl-6-methoxy-1,4-benzoquinone -> S-Adenosyl-homocysteine + H+ + 2-Octaprenyl-3-methyl-6-methoxy-1,4-benzoquinone | cytosol | 2.1.1.201 | - | -
2-Octaprenyl-3-methyl-6-methoxy-1,4-benzoquinone ,NADPH2:oxygen oxidoreductase | NADPH + O2 + H+ + 2-Octaprenyl-3-methyl-6-methoxy-1,4-benzoquinone -> H2O + NADP + 2-Octaprenyl-3-methyl-5-hydroxy-6-methoxy-1,4-benzoquinone | cytosol | 1.14.13.- | - | -
3-demethylubiquinone-9 3-o-methyltransferase | S-Adenosyl-L-methionine + 2-Octaprenyl-3-methyl-5-hydroxy-6-methoxy-1,4-benzoquinone -> S-Adenosyl-homocysteine + H+ + Ubiquinone-8 | cytosol | 2.1.1.64 | - | -
S-adenosyl-L-methionine:3-(all-trans-octaprenyl)benzene-1,2-diol 2-O-methyltransferase | S-Adenosyl-L-methionine + 2-Octaprenyl-6-hydroxyphenol -> S-Adenosyl-homocysteine + H+ + 2-Octaprenyl-6-methoxyphenol | cytosol | 2.1.1.222 | - | -
all-trans-octaprenyl-diphosphate:4-hydroxybenzoate 3-octaprenyltransferase | 4-Hydroxybenzoate + Farnesylfarnesylgeraniol -> PPi + H+ + 3-Octaprenyl-4-hydroxybenzoate | cytosol | 2.5.1.-, 2.5.1.39 | - | -
3-octaprenyl-4-hydroxybenzoate carboxy-lyase | H+ + 3-Octaprenyl-4-hydroxybenzoate -> CO2 + 2-Octaprenylphenol | cytosol | 4.1.1.- | - | -

Subsystem: Ubiquinone and other terpenoid-quinone biosynthesis